Proline Synthesis in Vibrio parahaemolyticus RIMD 2210633
Subsystem of Vibrio parahaemolyticus RIMD 2210633 SEED model (ModelSEED/ProjectNotebooks), a genome-scale metabolic model of Vibrio parahaemolyticus RIMD 2210633. It holds 4 reactions and 3 genes.

- ATP + L-Glutamate + H+ ⇌ ADP + L-Glutamyl 5-phosphate in the cytosol. ATP:L-glutamate 5-phosphotransferase (EC 2.7.2.11), encoded by peg.676.
- NADPH + L-Glutamyl 5-phosphate → NADP + Phosphate + L-Glutamate5-semialdehyde in the cytosol. L-Glutamate-5-semialdehyde:NADP+ 5-oxidoreductase (phosphorylationg) (EC 1.2.1.41), encoded by peg.677.
- NAD + L-Proline ⇌ NADH + H+ + 1-Pyrroline-5-carboxylate in the cytosol. L-Proline:NAD+ 5-oxidoreductase (EC 1.5.1.2), encoded by peg.2617.
- NADP + L-Proline ⇌ NADPH + H+ + 1-Pyrroline-5-carboxylate in the cytosol. L-Proline:NADP+ 5-oxidoreductase (EC 1.5.1.2), encoded by peg.2617.

Genes: peg.676, peg.2617, peg.677